Organism: Homo sapiens
Category: Metabolic

## Steps
1. NADH + Dihydroxyacetone phosphate + Hydrogen Ion => NAD + Glycerol 3-phosphate; catalyst: Glycerol-3-phosphate dehydrogenase [NAD(+)], cytoplasmic (GPD1)
2. Octanoyl-CoA + Glycerol 3-phosphate => Coenzyme A + LPA(8:0/0:0); catalyst: Glycerol-3-phosphate acyltransferase 1, mitochondrial (GPAM)
3. LPA(8:0/0:0) + Docosanoyl-CoA => Coenzyme A + PA(8:0/22:0); catalyst: 1-acyl-sn-glycerol-3-phosphate acyltransferase alpha (AGPAT1)
4. PA(8:0/22:0) + Water => DG(8:0/22:0/0:0) + Phosphate; catalyst: Phosphatidate phosphatase LPIN1 (LPIN1)
5. Isoeicosanoyl-CoA + DG(8:0/22:0/0:0) => Coenzyme A + TG(8:0/22:0/i-20:0); catalyst: Diacylglycerol O-acyltransferase 1 (DGAT1)

## Linked pathways
Glycolysis via Dihydroxyacetone phosphate

## Proteins
Glycerol-3-phosphate acyltransferase 1, mitochondrial (GPAM, Q9HCL2); Glycerol-3-phosphate dehydrogenase [NAD(+)], cytoplasmic (GPD1, P21695); 1-acyl-sn-glycerol-3-phosphate acyltransferase alpha (AGPAT1, Q99943); Diacylglycerol O-acyltransferase 1 (DGAT1, O75907); Phosphatidate phosphatase LPIN1 (LPIN1, Q14693)

## Metabolites
Coenzyme A; DG(8:0/22:0/0:0); Dihydroxyacetone phosphate; Docosanoyl-CoA; Glycerol 3-phosphate; Hydrogen Ion; Isoeicosanoyl-CoA; LPA(8:0/0:0); NAD; NADH; Octanoyl-CoA; PA(8:0/22:0); Phosphate; TG(8:0/22:0/i-20:0); Water

## Description
A triglyceride (TG, triacylglycerol, TAG, or triacylglyceride) is an ester derived from glycerol and three fatty acids. Triglycerides are the main constituents of body fat in humans and other animals, as well as vegetable fat. They are also present in the blood to enable the bidirectional transference of adipose fat and blood glucose from the liver, and are a major component of human skin oils. (Wikipedia) De novo biosynthesis of triglycerides is also known as the phosphatidic acid pathway, and it is mainly associated with the liver and adipose tissue. All membrane-localized enzymes are coloured dark green in the image. First, dihydroxyacetone phosphate (or glycerone phosphate) from glycolysis is used by the cytosolic enzyme glycerol-3-phosphate dehydrogenase [NAD(+)] to synthesize sn-glycerol 3-phosphate. Second, the mitochondrial outer membrane enzyme glycerol-3-phosphate acyltransferase esterifies an acyl-group to the sn-1 position of sn-glycerol 3-phosphate to form 1-acyl-sn-glycerol 3-phosphate (lysophosphatidic acid or LPA). The next three steps are localized to the endoplasmic reticulum membrane. The enzyme 1-acyl-sn-glycerol-3-phosphate acyltransferase converts LPA into phosphatidic acid (1,2-diacyl-sn-glycerol 3-phosphate) by esterifying an acyl-group to the sn-2 position of the glycerol backbone. Next, magnesium-dependent phosphatidate phosphatase catalyzes the conversion of phosphatidic acid into diacylglycerol. Last, the enzyme diacylglycerol O-acyltransferase synthesizes triacylglycerol from diacylglycerol and a fatty acyl-CoA.

## References
PMID 18238778, PMID 21873652, PMID 16214399, PMID 8944226, PMID 24549054, PMID 7772607, PMID 14702039, PMID 17974005

Pathway: De Novo Triacylglycerol Biosynthesis TG(8:0/22:0/i-20:0) (SMP0037351, PW038254)